Cysteine and methionine metabolism in Clostridiales bacterium VE202-15
Subsystem of 1232444.0 (lanl/friendlyNets), a genome-scale metabolic model of Clostridiales bacterium VE202-15. It holds 15 reactions and 15 genes.
The model file names no subsystems; reactions are grouped by the subsystem or pathway that their identifiers have in BiGG, VMH, KEGG or MetaCyc, so a group may be only a fragment of its pathway.

1. acetyl-CoA:L-serine O-acetyltransferase (rxn00423_c0), EC 2.3.1.30
   Acetyl-CoA + L-Serine → CoA + O-Acetyl-L-serine  (cytosol)
   Genes: MCX7951496.1

2. O3-acetyl-L-serine:hydrogen-sulfide 2-amino-2-carboxyethyltransferase (rxn00649_c0), EC 2.5.1.47, 2.5.1.65
   H2S + O-Acetyl-L-serine → Acetate + L-Cysteine  (cytosol)
   Genes: MCX7951497.1

3. L-Cysteine hydrogen-sulfide-lyase (deaminating; pyruvate-forming) (rxn00566_c0), EC 4.1.99.1, 4.4.1.1, 4.4.1.28
   H2O + L-Cysteine → NH3 + Pyruvate + H+ + H2S  (cytosol)
   Genes: MCX7950392.1

4. O4-succinyl-L-homoserine:hydrogen sulfide S-(3-amino-3-carboxypropyl)transferase (rxn05957_c0), EC 2.5.1.-, 2.5.1.48
   O-Succinyl-L-homoserine + H2S → Succinate + Homocysteine  (cytosol)
   Genes: MCX7950463.1

5. O-Succinyl-L-homoserine succinate-lyase (adding cysteine) (rxn15395_c0), EC 2.5.1.48, 4.2.99.9
   L-Cysteine + O-Succinyl-L-homoserine ⇌ Succinate + H+ + (2R)-2-azaniumyl-4-{[(2R)-2-azaniumyl-2-carboxylatoethyl]sulfanyl}butanoate  (cytosol)
   Genes: MCX7950463.1

6. 5-Methyltetrahydrofolate:L-homocysteine S-methyltransferase (rxn00693_c0), EC 2.1.1.13
   Homocysteine + 5-Methyltetrahydrofolate ⇌ L-Methionine + Tetrahydrofolate  (cytosol)
   Genes: MCX7950467.1 or MCX7950718.1 or MCX7950466.1

7. L-methionine methanethiol-lyase (deaminating;2-oxobutanoate-forming) (rxn00456_c0), EC 4.4.1.11
   H2O + L-Methionine ⇌ MTTL + NH3 + 2-Oxobutyrate  (cytosol)
   Genes: MCX7950893.1

8. ATP:L-methionine S-adenosyltransferase (rxn00126_c0), EC 2.5.1.6
   H2O + ATP + L-Methionine → Phosphate + PPi + S-Adenosyl-L-methionine + H+  (cytosol)

9. S-Adenosyl-L-methionine:DNA (cytosine-5-)-methyltransferase (rxn06799_c0), EC 2.1.1.37
   DNA cytosine + S-Adenosyl-L-methionine → DNA 5-methylcytosine + S-Adenosyl-homocysteine + H+  (cytosol)
   Genes: MCX7950391.1

10. S-adenosyl-L-methionine carboxy-lyase [(5-deoxy-5-adenosyl)(3-aminopropyl)methylsulfonium-forming] (rxn00127_c0), EC 4.1.1.50
   S-Adenosyl-L-methionine + H+ → CO2 + S-Adenosylmethioninamine  (cytosol)
   Genes: MCX7950984.1

11. S-Adenosylmethioninamine:putrescine 3-aminopropyltransferase (rxn01406_c0), EC 2.5.1.16
   S-Adenosylmethioninamine + Putrescine → 5-Methylthioadenosine + H+ + Spermidine  (cytosol)
   Genes: MCX7950728.1

12. O-acetyl-L-homoserine:hydrogen sulfide S-(3-amino-3-carboxypropyl)transferase (rxn00952_c0), EC 2.5.1.49, 4.2.99.10
   H2S + O-Acetyl-L-homoserine → Acetate + Homocysteine  (cytosol)
   Genes: MCX7950463.1

13. L-Cysteine:2-oxoglutarate aminotransferase (rxn00647_c0), EC 2.6.1.1, 2.6.1.3
   2-Oxoglutarate + L-Cysteine ⇌ Mercaptopyruvate + L-Glutamate  (cytosol)
   Genes: MCX7951822.1 or MCX7951776.1 or MCX7951866.1

14. O-acetyl-L-homoserine acetate-lyase (L-homocysteine forming) (rxn06078_c0)
   O-Acetyl-L-homoserine + H2S2O3 + trdrd → Acetate + H+ + Sulfite + Homocysteine + trdox  (cytosol)
   Genes: MCX7950463.1

15. Succinyl-CoA:L-homoserine O-succinyltransferase (rxn01304_c0), EC 2.3.1.46
   L-Homoserine + Succinyl-CoA → CoA + O-Succinyl-L-homoserine  (cytosol)
   Genes: MCX7950464.1